Transport, ER membrane to mitochondrial membrane in Yarrowia lipolytica
Subsystem of v4.1.2 (Halion1/dFBA-Y.lipo), a genome-scale metabolic model of Yarrowia lipolytica. It holds 4 reactions.

1. phosphatidate transport, ER membrane-mitochondrial membrane (y103759)
   phosphatidate [endoplasmic reticulum membrane] ⇌ phosphatidate [mitochondrial membrane]
   Note: Collapsed lipid metabolism

2. phosphatidyl-L-serine transport, ER membrane-mitochondrial membrane (y103765)
   phosphatidyl-L-serine [endoplasmic reticulum membrane] ⇌ phosphatidyl-L-serine [mitochondrial membrane]
   Note: Collapsed lipid metabolism

3. phosphatidylethanolamine transport, mitochondrial membrane-ER membrane (y103773)
   phosphatidylethanolamine [mitochondrial membrane] ⇌ phosphatidylethanolamine [endoplasmic reticulum membrane]
   Note: Collapsed lipid metabolism

4. phosphatidylcholine transport, ER membrane-mitochondrial membrane (y103781)
   phosphatidylcholine [endoplasmic reticulum membrane] ⇌ phosphatidylcholine [mitochondrial membrane]
   Note: Collapsed lipid metabolism